Exchange and demand reactions in Pseudomonas putida KT2440
Subsystem of Pseudomonas_putida_KT2440_SEED_model (yw595/SEED), a genome-scale metabolic model of Pseudomonas putida KT2440. It holds 122 reactions.

Boundary reactions, extracellular, both ways: L-Methionine S-oxide; Urea; Thiamin; Na+_Na; met-L-ala-L; H2S2O3; Sorbitol; L-Isoleucine; L-Tyrosine; HYXN; L-Phenylalanine; Maltose; Choline; Vitamin B12r; Ca2+; H2O; ala-L-glu-L; D-Glucose; gly-asp-L; Glucuronate; Gly-Cys; Fumarate; Myristic acid; GLUM; gly-pro-L; L-Lactate; D-Serine; L-Methionine; Sulfate; MOPS; Succinate; D-Alanine; D-Fructose; Thyminose; L-Glutamate; Acetoacetate; Gly-Phe; D-Ribose; Uracil; ethanesulfonate; Sucrose; Vitamin B12; L-Aspartate; Ornithine; L-Valine; Gly-Tyr; Phosphate; Nitrite; Glycerol; NH3; L-Tryptophan; Dulcose; L-Lysine; D-Methionine; Cytosine; Fe2+; Aminoethanol; Mn2+; Gly-Met; Mg_Mg; PPi; D-Mannose; ala-L-Thr-L; L-Serine; ocdca; D-Mannitol; Citrate; H+; Taurine; Zn2+; (R)-3-Hydroxybutanoate; Gly-Leu; Co2+; GABA; D-Glucarate; Gly-Gln; L-Leucine; L-Proline; Ala-Leu; butanesulfonate; Nicotinamide ribonucleotide; O2; Glycine; Cu2+; Palmitate; methanesulfonate; Cd2+; L-Arginine; Butyrate; Molybdate; Hg2+; Cbl; CO2; Isethionate; Sulfoacetate; L-alanylglycine; K+; L-methionine R-oxide; D-Galacturonate; Ala-His; Spermidine; BET; D-Mucic acid; Cl-; ala-L-asp-L; GLCN; gly-glu-L; TRHL; L-Malate; gly-asn-L; N-Acetyl-D-glucosamine; fe3; Allantoin; Putrescine; Nitrate; Pb; Cys-Gly; N-Acetyl-D-mannosamine; Ala-Gln; L-Cysteate; hexanesulfonate.
Boundary reactions, cytosol, both ways: Biomass.